One subsystem of Path2Models BMID000000140238, a genome-scale metabolic model of Edwardsiella ictaluri (strain 93-146): 15 reactions and 26 genes.
The model assigns no subsystems; reactions are grouped by the KEGG pathway of their KEGG reaction, so a group may be only a fragment of its pathway. Arrows are two-way because the pipeline did not curate directions.

- D-xylulose 5-phosphate(2-) <=> D-ribulose 5-phosphate(2-) in the intracellular. D-Ribulose-5-phosphate 3-epimerase (EC 5.1.3.1), encoded by NT01EI_3620 or MetaCyc_GCMY_3595_MONOMER.
- acceptor beta-D-glucuronoside + H2O <=> D-glucopyranuronate + a primary alcohol in the intracellular. beta-D-glucuronoside glucuronosohydrolase (EC 3.2.1.31), encoded by NT01EI_3431.
- D-glucopyranuronate <=> D-fructuronate in the intracellular. D-glucuronate aldose-ketose-isomerase (EC 5.3.1.12), encoded by NT01EI_0502.
- H(+) + NADH(2-) + D-fructuronate <=> D-mannonate + NAD(+) in the intracellular. D-Mannonate:NAD+ 5-oxidoreductase (EC 1.1.1.57), encoded by NT01EI_2580.
- H2O + 2-dehydro-3-deoxy-D-gluconate <=> D-mannonate in the intracellular. D-mannonate hydro-lyase (EC 4.2.1.8), encoded by NT01EI_2579 or MetaCyc_GCMY_502_MONOMER or MetaCyc_GCMY_2555_MONOMER.
- H2O + UDP-D-glucose(2-) + 2 NAD(+) <=> 3 H(+) + 2 NADH(2-) + UDP-alpha-D-glucuronate(3-) in the intracellular. UDP-glucose:NAD+ 6-oxidoreductase (EC 1.1.1.22), encoded by NT01EI_1312 or MetaCyc_GCMY_1296_MONOMER.
- H(+) + NADH(2-) + D-Tagaturonate <=> D-altronate + NAD(+) in the intracellular. D-Altronate:NAD+ 3-oxidoreductase (EC 1.1.1.57, 1.1.1.58), encoded by NT01EI_0503.
- H2O + 2-dehydro-3-deoxy-D-gluconate <=> D-altronate in the intracellular. D-altronate hydro-lyase (2-dehydro-3-deoxy-D-gluconate-forming) (EC 4.2.1.7), encoded by NT01EI_0504 or MetaCyc_GCMY_502_MONOMER.
- H(+) + NADH(2-) + 3-deoxy-D-glycero-hexo-2,5-diulosonate <=> 2-dehydro-3-deoxy-D-gluconate + NAD(+) in the intracellular. 2-Dehydro-3-deoxy-D-gluconate:NAD+ 5-oxidoreductase (EC 1.1.1.125, 1.1.1.127), encoded by NT01EI_1800 or MetaCyc_GCMY_1780_MONOMER.
- H(+) + diphosphate(3-) + UDP-D-glucose(2-) <=> H(+) + UTP (3-) + alpha-D-glucose 1-phosphate(2-) in the intracellular. UTP:alpha-D-glucose-1-phosphate uridylyltransferase (EC 2.7.7.9), encoded by NT01EI_1310 or NT01EI_1662 or MetaCyc_GCMY_1294_MONOMER or MetaCyc_GCMY_1644_MONOMER.
- D-Tagaturonate <=> alpha-D-galacturonate in the intracellular. D-Galacturonate aldose-ketose-isomerase (EC 5.3.1.12), encoded by NT01EI_0502.
- 5-dehydro-4-deoxy-D-glucuronate <=> 3-deoxy-D-glycero-hexo-2,5-diulosonate in the intracellular. 5-Dehydro-4-deoxy-D-glucuronate ketol-isomerase (EC 5.3.1.17), encoded by NT01EI_1801 or MetaCyc_GCMY_1781_MONOMER.
- D-xylulose 5-phosphate(2-) <=> L-ribulose 5-phosphate(2-) in the intracellular. L-ribulose-5-phosphate 4-epimerase (EC 5.1.3.4), encoded by NT01EI_3663 or MetaCyc_GCMY_3638_MONOMER.
- L-xylulose 5-phosphate(2-) <=> L-ribulose 5-phosphate(2-) in the intracellular. L-ribulose-5-phosphate 3-epimerase (EC 5.-.-.-, 5.1.3.1, 5.1.3.22), encoded by NT01EI_3662 or MetaCyc_GCMY_3637_MONOMER.
- H(+) + 3-dehydro-L-gulonate 6-phosphate <=> L-xylulose 5-phosphate(2-) + CO(2) in the intracellular. 3-dehydro-L-gulonate-6-phosphate carboxy-lyase (EC 4.1.1.85), encoded by NT01EI_3661 or MetaCyc_GCMY_3636_MONOMER.

Genes: NT01EI_3620, MetaCyc_GCMY_3595_MONOMER, NT01EI_3431, NT01EI_1310, NT01EI_1662, MetaCyc_GCMY_1294_MONOMER, MetaCyc_GCMY_1644_MONOMER, NT01EI_1312, MetaCyc_GCMY_1296_MONOMER, NT01EI_0502, NT01EI_2580, NT01EI_2579, MetaCyc_GCMY_502_MONOMER, MetaCyc_GCMY_2555_MONOMER, NT01EI_0504, NT01EI_0503, NT01EI_1801, MetaCyc_GCMY_1781_MONOMER, NT01EI_1800, MetaCyc_GCMY_1780_MONOMER, NT01EI_3663, MetaCyc_GCMY_3638_MONOMER, NT01EI_3661, MetaCyc_GCMY_3636_MONOMER, NT01EI_3662, MetaCyc_GCMY_3637_MONOMER

Subsystem: Pentose and glucuronate interconversions